One subsystem of Gut microbiome atlas model msp_0483, a genome-scale metabolic model of Veillonella sp. CAG:933 (metagenomic species pangenome msp_0483): 16 reactions.
The model file names no subsystems; reactions are grouped by the subsystem or pathway that their identifiers have in BiGG, VMH, KEGG or MetaCyc, so a group may be only a fragment of its pathway.

- CoA + L-2-Amino-acetoacetate -> Acetyl-CoA + Glycine in the cytosol. Succinyl-CoA:glycine C-succinyl-transferase(decarboxylating) (EC 2.3.1.29, 2.3.1.37), no gene assigned.
- H2O + Glycine + 5-10-Methylenetetrahydrofolate <-> L-Serine + Tetrahydrofolate in the cytosol. 5,10-Methylenetetrahydrofolate:glycine hydroxymethyltransferase (EC 2.1.2.1), no gene assigned.
- L-Serine -> NH3 + Pyruvate in the cytosol. L-serine ammonia-lyase (EC 4.2.1.13, 4.3.1.15, 4.3.1.17, 4.3.1.19), no gene assigned.
- L-Serine + Indoleglycerol phosphate -> H2O + L-Tryptophan + Glyceraldehyde3-phosphate in the cytosol. L-Serine hydro-lyase (adding indoleglycerol-phosphate) (EC 4.2.1.20), no gene assigned.
- L-Serine + CDP-diacylglycerol -> CMP + H+ + ps_BS in the cytosol. CDPdiacylglycerol:L-serine 3-O-phosphatidyltransferase (EC 2.7.8.8), no gene assigned.
- ATP + L-Aspartate + H+ <-> ADP + 4-Phospho-L-aspartate in the cytosol. ATP:L-aspartate 4-phosphotransferase (EC 2.7.2.4), no gene assigned.
- NADP + Phosphate + L-Aspartate4-semialdehyde <-> NADPH + 4-Phospho-L-aspartate in the cytosol. L-Aspartate-4-semialdehyde:NADP+ oxidoreductase (phosphorylating) (EC 1.2.1.11), no gene assigned.
- H2O + Cystathionine <-> NH3 + L-Cysteine + 2-Oxobutyrate in the cytosol. L-Cystathionine Lysteine-lyase (deaminating) (EC 4.4.1.1), no gene assigned.
- NADH + H+ + Hydroxypyruvate -> NAD + Glycerate in the cytosol. D-Glycerate:NADP+ 2-oxidoreductase (EC 1.1.1.26, 1.1.1.29, 1.1.1.81), no gene assigned.
- NADPH + H+ + Hydroxypyruvate -> NADP + Glycerate in the cytosol. D-Glycerate:NADP+ 2-oxidoreductase (EC 1.1.1.79, 1.1.1.81), no gene assigned.
- NADH + H+ + 3-Phosphonooxypyruvate -> NAD + 3-Phosphoglycerate in the cytosol. 3-Phospho-D-glycerate:NAD+ 2-oxidoreductase (EC 1.1.1.95), no gene assigned.
- ATP + L-Homoserine -> ADP + O-Phospho-L-homoserine in the cytosol. ATP:L-homoserine O-phosphotransferase (EC 2.7.1.39), no gene assigned.
- H2O + O-Phospho-L-homoserine -> Phosphate + H+ + L-Threonine in the cytosol. O-Phospho-L-homoserine phospho-lyase (adding water) (EC 4.2.3.1, 4.2.99.2), no gene assigned.
- L-Threonine -> NH3 + 2-Oxobutyrate in the cytosol. L-threonine ammonia-lyase (EC 4.3.1.19), no gene assigned.
- L-Glutamate + L-Aspartate4-semialdehyde <-> 2-Oxoglutarate + L-2,4-Diaminobutyrate in the cytosol. L-2,4-diaminobutyrate:2-oxoglutarate 4-aminotransferase (EC 2.6.1.76), no gene assigned.
- NAD + Dihydrolipolprotein <-> NADH + H+ + Lipoylprotein in the cytosol. dihydrolipoylprotein:NAD+ oxidoreductase (EC 1.8.1.4), no gene assigned.

Subsystem: Glycine, serine and threonine metabolism